Pathway: Nucleotide metabolism - Nocardiopsis flavescens
KEGG pathway nfe01232
Organism: Nocardiopsis flavescens (Prokaryotes > Bacteria > Actinomycetota > Nocardiopsis)
Genes are placed on KEGG's reference pathway by orthology. The organism may not use every step.
Only part of this genome's gene assignments is listed here.
Class: Pathway map

## Guanine ribonucleotide biosynthesis, IMP => GDP,GTP (module M00050, partly present)
Step 1: IMP => Xanthosine 5'-phosphate. IMP + NAD+ + H2O <=> Xanthosine 5'-phosphate + NADH + H+ (R01130, EC 1.1.1.205). Catalysed by IMP dehydrogenase: guaB (HUT17_04505), HUT17_04510.
Step 2: Xanthosine 5'-phosphate => GMP. ATP + Xanthosine 5'-phosphate + Ammonia <=> AMP + Diphosphate + GMP (R01230, EC 6.3.5.2). Catalysed by GMP synthase (glutamine-hydrolysing): guaA (HUT17_04605). Alternatively: ATP + Xanthosine 5'-phosphate + L-Glutamine + H2O <=> AMP + Diphosphate + GMP + L-Glutamate (R01231, EC 6.3.5.2). Catalysed by GMP synthase (glutamine-hydrolysing): guaA.
Step 3: GMP <=> GDP. Reaction R00332.
Step 4: GDP <=> GTP. Reaction R00330.

## Further reactions
  ADP => dADP. dADP + Thioredoxin disulfide + H2O <=> Thioredoxin + ADP (R02017, EC 1.17.4.1). Catalysed by ribonucleoside-diphosphate reductase beta chain: HUT17_03735.
  GDP => dGDP. dGDP + Thioredoxin disulfide + H2O <=> GDP + Thioredoxin (R02019, EC 1.17.4.1). Catalysed by ribonucleoside-diphosphate reductase beta chain: HUT17_03735.
  CDP => dCDP. dCDP + Thioredoxin disulfide + H2O <=> Thioredoxin + CDP (R02024, EC 1.17.4.1). Catalysed by ribonucleoside-diphosphate reductase beta chain: HUT17_03735.
  UDP <=> dUDP. dUDP + Thioredoxin disulfide + H2O <=> Thioredoxin + UDP (R02018, EC 1.17.4.1). Catalysed by ribonucleoside-diphosphate reductase beta chain: HUT17_03735.
